Cardiolipin Biosynthesis CL(16:0/20:4(5Z,8Z,11Z,14Z)/22:5(7Z,10Z,13Z,16Z,19Z)/20:4(5Z,8Z,11Z,14Z)) (SMP0027340, PW028217)

Organism: Homo sapiens
Category: Metabolic

Summary
Cardiolipin (CL) is an important component of the inner mitochondrial membrane where it constitutes about 20% of the total lipid composition. It is essential for the optimal function of numerous enzymes that are involved in mitochondrial energy metabolism. (Wikipedia) Cardiolipin biosynthesis occurs mainly in the mitochondria, but there also exists an alternative synthesis route for CDP-diacylglycerol that takes place in the endoplasmic reticulum. This second route may supplement this pathway. All membrane-localized enzymes are coloured dark green in the image. First, dihydroxyacetone phosphate (or glycerone phosphate) from glycolysis is used by the cytosolic enzyme glycerol-3-phosphate dehydrogenase [NAD(+)] to synthesize sn-glycerol 3-phosphate. Second, the mitochondrial outer membrane enzyme glycerol-3-phosphate acyltransferase esterifies an acyl-group to the sn-1 position of sn-glycerol 3-phosphate to form 1-acyl-sn-glycerol 3-phosphate (lysophosphatidic acid or LPA). Third, the enzyme 1-acyl-sn-glycerol-3-phosphate acyltransferase converts LPA into phosphatidic acid (PA or 1,2-diacyl-sn-glycerol 3-phosphate) by esterifying an acyl-group to the sn-2 position of the glycerol backbone. PA is then transferred to the inner mitochondrial membrane to continue cardiolipin synthesis. Fourth, magnesium-dependent phosphatidate cytidylyltransferase catalyzes the conversion of PA into CDP-diacylglycerol. Fifth, CDP-diacylglycerol--glycerol-3-phosphate 3-phosphatidyltransferase synthesizes phosphatidylglycerophosphate (PGP). Sixth, phosphatidylglycerophosphatase and protein-tyrosine phosphatase dephosphorylates PGP to form phosphatidylglycerol (PG). Last, cardiolipin synthase catalyzes the synthesis of cardiolipin by transferring a phosphatidyl group from a second CDP-diacylglycerol to PG. It requires a divalent metal cation cofactor.

Reactions
1. NADH + Dihydroxyacetone phosphate + Hydrogen Ion => NAD + Glycerol 3-phosphate; enzyme: Glycerol-3-phosphate dehydrogenase [NAD(+)], cytoplasmic (GPD1)
2. Palmityl-CoA + Glycerol 3-phosphate => Coenzyme A + LPA(16:0/0:0); enzyme: Glycerol-3-phosphate acyltransferase 1, mitochondrial (GPAM)
3. Arachidonyl-CoA + LPA(16:0/0:0) => Coenzyme A + PA(16:0/20:4(5Z,8Z,11Z,14Z)); enzyme: 1-acyl-sn-glycerol-3-phosphate acyltransferase epsilon (AGPAT5)
4. Cytidine triphosphate + PA(16:0/20:4(5Z,8Z,11Z,14Z)) => CDP-DG(16:0/20:4(5Z,8Z,11Z,14Z)) + Pyrophosphate; enzyme: Phosphatidate cytidylyltransferase 2 (CDS2); EC 2.7.7.41
5. CDP-DG(16:0/20:4(5Z,8Z,11Z,14Z)) + Glycerol 3-phosphate => Cytidine monophosphate + PGP(16:0/20:4(5Z,8Z,11Z,14Z)); enzyme: CDP-diacylglycerol--glycerol-3-phosphate 3-phosphatidyltransferase, mitochondrial (PGS1); EC 2.7.8.5
6. Water + PGP(16:0/20:4(5Z,8Z,11Z,14Z)) => PG(16:0/20:4(5Z,8Z,11Z,14Z)) + Phosphate; enzyme: Phosphatidylglycerophosphatase and protein-tyrosine phosphatase 1 (PTPMT1)
7. PG(16:0/20:4(5Z,8Z,11Z,14Z)) + CDP-DG(22:5(7Z,10Z,13Z,16Z,19Z)/20:4(5Z,8Z,11Z,14Z)) => Cytidine monophosphate + CL(16:0/20:4(5Z,8Z,11Z,14Z)/22:5(7Z,10Z,13Z,16Z,19Z)/20:4(5Z,8Z,11Z,14Z)); enzyme: Cardiolipin synthase (CRLS1)

Linked pathways
Glycolysis via Dihydroxyacetone phosphate

Proteins
Phosphatidate cytidylyltransferase 2 (CDS2, O95674); Cardiolipin synthase (CRLS1, Q9UJA2); CDP-diacylglycerol--glycerol-3-phosphate 3-phosphatidyltransferase, mitochondrial (PGS1, Q32NB8); Glycerol-3-phosphate acyltransferase 1, mitochondrial (GPAM, Q9HCL2); Glycerol-3-phosphate dehydrogenase [NAD(+)], cytoplasmic (GPD1, P21695); Phosphatidylglycerophosphatase and protein-tyrosine phosphatase 1 (PTPMT1, Q8WUK0); 1-acyl-sn-glycerol-3-phosphate acyltransferase epsilon (AGPAT5, Q9NUQ2)

Metabolites
Arachidonyl-CoA; CDP-DG(16:0/20:4(5Z,8Z,11Z,14Z)); CDP-DG(22:5(7Z,10Z,13Z,16Z,19Z)/20:4(5Z,8Z,11Z,14Z)); CL(16:0/20:4(5Z,8Z,11Z,14Z)/22:5(7Z,10Z,13Z,16Z,19Z)/20:4(5Z,8Z,11Z,14Z)); Coenzyme A; Cytidine monophosphate; Cytidine triphosphate; Dihydroxyacetone phosphate; Glycerol 3-phosphate; Hydrogen Ion; LPA(16:0/0:0); NAD; NADH; PA(16:0/20:4(5Z,8Z,11Z,14Z)); PG(16:0/20:4(5Z,8Z,11Z,14Z)); PGP(16:0/20:4(5Z,8Z,11Z,14Z)); Palmityl-CoA; Phosphate; Pyrophosphate; Water

References
PMID 16678169, PMID 21173190, PMID 22409430, PMID 18238778, PMID 16460752, PMID 24549054, PMID 7772607, PMID 14702039, PMID 17974005